ecoli_k12-draft (kshitijtandon/fisabio-gapseq-workshop): myo-inositol biosynthesis
Organism: an organism or community that the file does not name
7 reactions and 1 gene.

reaction | equation | compartment | EC | gene rule | PMID
rxn00881_c0: 1D-myo-Inositol 1-phosphate phosphohydrolase | H2O + Inositol 1-phosphate → Phosphate + L-Inositol | cytosol | 3.1.3.25 | NP_417028.1 | -
rxn00882_c0: 1D-myo-Inositol 4-phosphate phosphohydrolase | H2O + Inositol 4-phosphate → Phosphate + L-Inositol | cytosol | 3.1.3.25 | NP_417028.1 | -
rxn00883_c0: 1D-myo-Inositol 3-phosphate phosphohydrolase | H2O + Inositol 3-phosphate → Phosphate + L-Inositol | cytosol | 3.1.3.25 | NP_417028.1 | -
rxn07243_c0: myo-inositol-phosphate phosphohydrolase | H2O + myo-Inositol phosphate → Phosphate + L-Inositol | cytosol | 3.1.3.25 | NP_417028.1 | -
rxn21253_c0: RXN-10953 | H2O + L-myo-Inositol 5-phosphate → Phosphate + H+ + L-Inositol | cytosol | 3.1.3.25 | NP_417028.1 | -
rxn21254_c0: RXN-10949 | H2O + (1R,2R,3R,4R,5R,6S)-2,3,4,5,6-pentahydroxycyclohexyl phosphate → Phosphate + L-Inositol | cytosol | 3.1.3.25 | NP_417028.1 | -
rxn33927_c0: myo-Inositol Synthesis | H2O + D-glucose-6-phosphate → Phosphate + L-Inositol | cytosol | 3.1.3.25 | NP_417028.1 | -